One subsystem of halo_metacycmodel_80 (Halo-GEM), a genome-scale metabolic model of an organism that the file does not name: 3 reactions and 3 genes.

reaction | equation | compartment | EC | gene rule | PMID
ornithine aminotransferase;ornithine delta-transaminase;ornithine delta-aminotransferase;ornithine-delta-aminotransferase | 2-oxoglutarate + L-ornithine <-> L-glutamate + L-glutamate-5-semialdehyde | system | 2.6.1.13 | g0851 | -
glutamate 5-kinase;gamma-glutamyl kinase | ATP + L-glutamate -> ADP + gamma-L-glutamyl 5-phosphate | system | 2.7.2.11 | g2233 | -
glutamate-5-semialdehyde dehydrogenase;gamma-glutamyl phosphate reductase | gamma-L-glutamyl 5-phosphate + NADPH + H+ -> L-glutamate-5-semialdehyde + NADP+ + phosphate | system | 1.2.1.41 | g3557 | -

Subsystem: L-Ndelta-acetylornithine biosynthesis